# Cardiolipin Biosynthesis CL(8:0/11:0/16:0/a-25:0) (SMP0226683)

Organism: Homo sapiens
Category: Metabolite Pathway / Metabolic

## Summary
Cardiolipin (CL) is an important component of the inner mitochondrial membrane where it constitutes about 20% of the total lipid composition. It is essential for the optimal function of numerous enzymes that are involved in mitochondrial energy metabolism (Wikipedia). Cardiolipin biosynthesis occurs mainly in the mitochondria, but there also exists an alternative synthesis route for CDP-diacylglycerol that takes place in the endoplasmic reticulum. This second route may supplement this pathway. All membrane-localized enzymes are coloured dark green in the image. First, dihydroxyacetone phosphate (or glycerone phosphate) from glycolysis is used by the cytosolic enzyme glycerol-3-phosphate dehydrogenase [NAD(+)] to synthesize sn-glycerol 3-phosphate. Second, the mitochondrial outer membrane enzyme glycerol-3-phosphate acyltransferase esterifies an acyl-group to the sn-1 position of sn-glycerol 3-phosphate to form 1-acyl-sn-glycerol 3-phosphate (lysophosphatidic acid or LPA). Third, the enzyme 1-acyl-sn-glycerol-3-phosphate acyltransferase converts LPA into phosphatidic acid (PA or 1,2-diacyl-sn-glycerol 3-phosphate) by esterifying an acyl-group to the sn-2 position of the glycerol backbone. PA is then transferred to the inner mitochondrial membrane to continue cardiolipin synthesis. Fourth, magnesium-dependent phosphatidate cytidylyltransferase catalyzes the conversion of PA into CDP-diacylglycerol. Fifth, CDP-diacylglycerol--glycerol-3-phosphate 3-phosphatidyltransferase synthesizes phosphatidylglycerophosphate (PGP). Sixth, phosphatidylglycerophosphatase and protein-tyrosine phosphatase dephosphorylates PGP to form phosphatidylglycerol (PG). Last, cardiolipin synthase catalyzes the synthesis of cardiolipin by transferring a phosphatidyl group from a second CDP-diacylglycerol to PG. It requires a divalent metal cation cofactor.

## References
PMID 16678169, PMID 21173190, PMID 22409430, PMID 18238778, PMID 16460752, PMID 24549054, PMID 7772607, PMID 14702039, PMID 17974005